Membrane Lipid Metabolism in Bacteroides nordii CL02T12C05
Subsystem of EMBL GEMs Bacteroides nordii CL02T12C05, a genome-scale metabolic model of Bacteroides nordii CL02T12C05. It holds 28 reactions and 12 genes.
The model file names no subsystems; reactions are grouped by the subsystem or pathway that their identifiers have in BiGG, VMH, KEGG or MetaCyc, so a group may be only a fragment of its pathway.

- Acetyl-CoA + Hexanoyl-CoA (n-C6:0CoA) ⇌ 3-Oxooctanoyl-CoA + CoA in the cytosol. Acetyl-CoA C-acyltransferase (hexanoyl-CoA) (r) (EC 2.3.1.9), no gene assigned.
- 3-Oxooctanoyl-CoA + H+ + NADH ⇌ (S)-3-Hydroxyoctanoyl-CoA + NAD+ in the cytosol. 3-hydroxyacyl-CoA dehydrogenase (3-oxooctanoyl-CoA) (EC 1.1.1.35), no gene assigned.
- (S)-3-Hydroxyoctanoyl-CoA ⇌ H2O + Trans-Oct-2-enoyl-CoA in the cytosol. 3-hydroxyacyl-CoA dehydratase (3-hydroxyoctanoyl-CoA) (EC 4.2.1.74), no gene assigned.
- FAD + Octanoyl-CoA (n-C8:0CoA) ⇌ FADH2 + Trans-Oct-2-enoyl-CoA in the cytosol. Acyl-CoA dehydrogenase (octanoyl-CoA) (EC 1.3.99.3), encoded by WP_007486132.1.
- Acetyl-CoA + Dodecanoyl-CoA (n-C12:0CoA) ⇌ 3-Oxotetradecanoyl-CoA + CoA in the cytosol. Acetyl-CoA C-acyltransferase (dodecanoyl-CoA) (r) (EC 2.3.1.9), no gene assigned.
- 3-Oxotetradecanoyl-CoA + H+ + NADH ⇌ (S)-3-Hydroxytetradecanoyl-CoA + NAD+ in the cytosol. 3-hydroxyacyl-CoA dehydrogenase (3-oxotetradecanoyl-CoA) (EC 1.1.1.35), no gene assigned.
- (S)-3-Hydroxytetradecanoyl-CoA ⇌ H2O + Trans-Tetradec-2-enoyl-CoA in the cytosol. 3-hydroxyacyl-CoA dehydratase (3-hydroxytetradecanoyl-CoA) (EC 4.2.1.74), no gene assigned.
- FAD + Tetradecanoyl-CoA (n-C14:0CoA) ⇌ FADH2 + Trans-Tetradec-2-enoyl-CoA in the cytosol. Acyl-CoA dehydrogenase (tetradecanoyl-CoA) (EC 1.3.99.3), encoded by WP_007486132.1.
- Acetyl-CoA + Tetradecanoyl-CoA (n-C14:0CoA) ⇌ 3-Oxohexadecanoyl-CoA + CoA in the cytosol. Acetyl-CoA C-acyltransferase (tetradecanoyl-CoA) (r) (EC 2.3.1.9), no gene assigned.
- 3-Oxohexadecanoyl-CoA + H+ + NADH ⇌ (S)-3-Hydroxyhexadecanoyl-CoA + NAD+ in the cytosol. 3-hydroxyacyl-CoA dehydrogenase (3-oxohexadecanoyl-CoA) (EC 1.1.1.35), no gene assigned.
- (S)-3-Hydroxyhexadecanoyl-CoA ⇌ H2O + Trans-Hexadec-2-enoyl-CoA in the cytosol. 3-hydroxyacyl-CoA dehydratase (3-hydroxyhexadecanoyl-CoA) (EC 4.2.1.74), no gene assigned.
- FAD + Palmitoyl-CoA (n-C16:0CoA) ⇌ FADH2 + Trans-Hexadec-2-enoyl-CoA in the cytosol. Acyl-CoA dehydrogenase (hexadecanoyl-CoA) (EC 1.3.99.3), encoded by WP_007486132.1.
- Hexadecenoyl-CoA (n-C16:1CoA) ⇌ Trans-Hexadec-2-enoyl-CoA in the cytosol. 3-cis-2-trans-enoyl-CoA isomerase (EC 5.3.3.8), no gene assigned.
- Acetyl-CoA + ATP + Bicarbonate → ADP + H+ + Malonyl-CoA + Phosphate in the cytosol. Acetyl-CoA carboxylase (EC 6.4.1.2), encoded by WP_002558865.1 and WP_007483557.1.
- Acyl carrier protein + Malonyl-CoA ⇌ CoA + Malonyl-[acyl-carrier protein] in the cytosol. Malonyl-CoA-ACP transacylase (EC 2.3.1.86), encoded by fabD.
- Acetyl-ACP + H+ + Malonyl-[acyl-carrier protein] → Acyl carrier protein + Acetoacetyl-ACP + CO2 in the cytosol. Beta-ketoacyl-ACP synthase (EC 2.3.1.86), encoded by fabF or K8P02_RS15270 or (fabF and WP_007484567.1).
- Acyl carrier protein + Acetyl-CoA ⇌ Acetyl-ACP + CoA in the cytosol. Acetyl-CoA ACP transacylase (EC 2.3.1.86), encoded by fabF or K8P02_RS15270 or WP_007484567.1 or WP_007485217.1.
- Acetyl-CoA + H+ + Malonyl-[acyl-carrier protein] → Acetoacetyl-ACP + CO2 + CoA in the cytosol. Beta-ketoacyl-ACP synthase (2) (EC 2.3.1.180), encoded by fabF or K8P02_RS15270 or WP_007485217.1 or (fabF and WP_007484567.1).
- Dodecanoyl-ACP (n-C12:0ACP) + 2 H+ + Malonyl-[acyl-carrier protein] + NADPH → (R)-3-Hydroxytetradecanoyl-[acyl-carrier protein] + Acyl carrier protein + CO2 + NADP+ in the cytosol. 3-hydroxy-myristoyl-ACP synthesis, encoded by (fabF and kdsR) or (fabF and fabG and WP_007484567.1) or (fabF and WP_007484567.1 and WP_007486594.1).
- H+ + Malonyl-[acyl-carrier protein] → Acetyl-ACP + CO2 in the cytosol. Malonyl-ACP decarboxylase (EC 4.1.1.87), encoded by fabF or K8P02_RS15270.
- Butanoyl-CoA + FAD ⇌ Crotonoyl-CoA + FADH2 in the cytosol. Acyl-CoA dehydrogenase (butanoyl-CoA) (EC 1.3.99.3), encoded by WP_007486132.1.
- FAD + Hexanoyl-CoA (n-C6:0CoA) ⇌ FADH2 + Trans-Hex-2-enoyl-CoA in the cytosol. Acyl-CoA dehydrogenase (hexanoyl-CoA) (EC 1.3.99.3), encoded by WP_007486132.1.
- Decanoyl-CoA (n-C10:0CoA) + FAD ⇌ Trans-Dec-2-enoyl-CoA + FADH2 in the cytosol. Acyl-CoA dehydrogenase (decanoyl-CoA) (EC 1.3.99.3), encoded by WP_007486132.1.
- FAD + Stearoyl-CoA (n-C18:0CoA) ⇌ FADH2 + Trans-Octadec-2-enoyl-CoA in the cytosol. Acyl-CoA dehydrogenase (octadecanoyl-CoA), encoded by WP_007486132.1.
- Octadecenoyl-CoA (n-C18:1CoA) ⇌ Trans-Octadec-2-enoyl-CoA in the cytosol. 3-cis-2-trans-enoyl-CoA isomerase (EC 5.3.3.8), no gene assigned.
- 3-Oxododecanoyl-CoA + H+ + NADH ⇌ (S)-3-Hydroxydodecanoyl-CoA + NAD+ in the cytosol. 3-hydroxyacyl-CoA dehydrogenase (3-oxododecanoyl-CoA) (EC 1.1.1.35), no gene assigned.
- H2O + 0.02 CDPdiacylglycerol (E coli) → CMP + 2 H+ + 0.02 Phosphatidate (E.coli) in the cytosol. CDP-Diacylglycerol pyrophostatase (Ecoli), no gene assigned.
- CTP + H+ + 0.02 Phosphatidate (E.coli) ⇌ Diphosphate + 0.02 CDPdiacylglycerol (E coli) in the cytosol. CDP-Diacylglycerol synthetase (Ecoli), encoded by WP_007484060.1.